Path2Models BMID000000141873: Pyruvate metabolism
Organism: Staphylococcus aureus subsp. aureus M013
35 reactions and 48 genes.
The model assigns no subsystems; reactions are grouped by the KEGG pathway of their KEGG reaction, so a group may be only a fragment of its pathway. Arrows are two-way because the pipeline did not curate directions.

- CoA + acetoacetyl-CoA(4-) <=> 2 acetyl-CoA(4-) in the intracellular. Acetyl-CoA:acetyl-CoA C-acetyltransferase (EC 2.3.1.16, 2.3.1.9), encoded by M013TW_0333 or M013TW_0563.
- dihydrolipoylprotein + acetyl-CoA(4-) <=> CoA + [Dihydrolipoyllysine-residue acetyltransferase] S-acetyldihydrolipoyllysine in the intracellular. acetyl-CoA:enzyme N6-(dihydrolipoyl)lysine S-acetyltransferase (EC 2.3.1.12), encoded by M013TW_1027 or M013TW_1025 or M013TW_1026 or M013TW_1028 or M013TW_1534.
- H(+) + [Dihydrolipoyllysine-residue acetyltransferase] S-acetyldihydrolipoyllysine + Thiamine diphosphate <=> 2-Hydroxyethyl-ThPP + Enzyme N6-(lipoyl)lysine in the intracellular. R03270 (EC 1.2.4.1), encoded by M013TW_1025 or M013TW_1026 or M013TW_1027 or M013TW_1028 or M013TW_1534.
- H(+) + H(+) + pyruvate + Thiamine diphosphate <=> CO(2) + 2-Hydroxyethyl-ThPP in the intracellular. pyruvate:thiamin diphosphate acetaldehydetransferase (decarboxylating) (EC 1.2.4.1, 2.2.1.6, 4.1.1.1), encoded by M013TW_1025 or M013TW_1026 or M013TW_2007 or M013TW_2008 or M013TW_2174 or M013TW_1027 or M013TW_1028 or M013TW_1534.
- CO(2) + ADP + phosphoenolpyruvate <=> ATP + oxaloacetate in the intracellular. ATP:oxaloacetate carboxy-lyase (transphosphorylating;phosphoenolpyruvate-forming) (EC 4.1.1.49), encoded by M013TW_1801.
- pyruvate + ATP + bicarbonate <=> H(+) + oxaloacetate + ADP + phosphate in the intracellular. Pyruvate:carbon-dioxide ligase (ADP-forming) (EC 6.4.1.1), encoded by M013TW_1046.
- H(+) + FAD + (S)-malate <=> H(+) + FADH2 + oxaloacetate in the intracellular. (S)-Malate:(acceptor) oxidoreductase (EC 1.1.5.4, 1.1.99.16), encoded by M013TW_2326 or M013TW_2585.
- pyruvate + (S)-malate <=> (S)-lactate + oxaloacetate in the intracellular. (S)-Lactate:oxaloacetate oxidoreductase (EC 1.1.99.7), encoded by M013TW_0220 or M013TW_2579.
- H(+) + NADH(2-) + pyruvate <=> (S)-lactate + NAD(+) in the intracellular. (S)-Lactate:NAD+ oxidoreductase (EC 1.1.1.27), encoded by M013TW_0220 or M013TW_2579.
- 2 H(+) + pyruvate + 2 ferrocytochrome c <=> (S)-lactate + 2 ferricytochrome c in the intracellular. (S)-Lactate:ferricytochrome-c 2-oxidoreductase (EC 1.1.2.3), encoded by M013TW_0220 or M013TW_2579.
- H(+) + NADH(2-) + Enzyme N6-(lipoyl)lysine <=> dihydrolipoylprotein + NAD(+) in the intracellular. enzyme N6-(dihydrolipoyl)lysine:NAD+ oxidoreductase (EC 1.8.1.4), encoded by M013TW_1028 or M013TW_1534 or M013TW_1231 or M013TW_1232 or M013TW_1357 or M013TW_1358 or M013TW_1531 or M013TW_1532 or M013TW_1533 or M013TW_1025 or M013TW_1026 or M013TW_1027.
- H(+) + NADH(2-) + acetyl-CoA(4-) <=> CoA + acetaldehyde + NAD(+) in the intracellular. acetaldehyde:NAD+ oxidoreductase (CoA-acetylating) (EC 1.2.1.10), encoded by M013TW_0138.
- H(+) + NADH(2-) + pyruvate <=> (R)-lactate + NAD(+) in the intracellular. (R)-Lactate:NAD+ oxidoreductase (EC 1.1.1.28), encoded by M013TW_2496 or M013TW_2533.
- NAD(+) + (S)-malate <=> NADH(2-) + CO(2) + pyruvate in the intracellular. (S)-malate:NAD+ oxidoreductase (decarboxylating) (EC 1.1.1.38, 1.1.1.39, 1.1.1.40, 4.1.1.3), encoded by M013TW_0759 or M013TW_1714.
- H(+) + pyruvate + dioxygen + phosphate <=> CO(2) + hydrogen peroxide + acetyl phosphate(2-) in the intracellular. Pyruvate:oxygen 2-oxidoreductase (phosphorylating) (EC 1.2.3.3), encoded by M013TW_2511.
- CoA + acetyl phosphate(2-) <=> acetyl-CoA(4-) + phosphate in the intracellular. acetyl-CoA:phosphate acetyltransferase (EC 2.3.1.8), encoded by M013TW_0576.
- H2O + acetyl-CoA(4-) + 3-methyl-2-oxobutanoate <=> H(+) + CoA + (2S)-2-isopropylmalate(2-) in the intracellular. acetyl-CoA:3-methyl-2-oxobutanoate C-acetyltransferase (thioester-hydrolysing, carboxymethyl-forming) (EC 2.3.3.13, 4.1.3.12), encoded by M013TW_2010.
- CoA + pyruvate <=> acetyl-CoA(4-) + formate in the intracellular. Acetyl-CoA:formate C-acetyltransferase (EC 1.97.1.4, 2.3.1.54), encoded by M013TW_0205 or M013TW_1025 or M013TW_1026 or M013TW_1027 or M013TW_1028 or M013TW_1534.
- H(+) + AMP + acetyl-CoA(4-) <=> CoA + acetyl AMP in the intracellular. acetyl adenylate:CoA acetyltransferase (EC 6.2.1.1), encoded by M013TW_1747 or M013TW_2586.
- H(+) + acetate + ATP <=> diphosphate(3-) + acetyl AMP in the intracellular. ATP:acetate adenylyltransferase (EC 6.2.1.1), encoded by M013TW_1747 or M013TW_2586.
- acetyl phosphate(2-) + phosphate <=> diphosphate(3-) + acetate in the intracellular. diphosphate:acetate phosphotransferase (EC 2.7.2.12), encoded by M013TW_1724.
- acetyl phosphate(2-) + ADP <=> acetate + ATP in the intracellular. ATP:acetate phosphotransferase (EC 2.7.2.1, 2.7.2.15), encoded by M013TW_1724.
- H2O + acetyl phosphate(2-) <=> H(+) + acetate + phosphate in the intracellular. Acetyl phosphate phosphohydrolase (EC 3.6.1.7), encoded by M013TW_1349.
- CoA + acetate + ATP <=> acetyl-CoA(4-) + ADP + phosphate in the intracellular. Acetate:CoA ligase (ADP-forming) (EC 6.2.1.13), encoded by M013TW_1747 or M013TW_2586.
- H(+) + malonyl-CoA(5-) + ADP + phosphate <=> acetyl-CoA(4-) + ATP + bicarbonate in the intracellular. Acetyl-CoA:carbon-dioxide ligase (ADP-forming) (EC 6.4.1.2), encoded by M013TW_1542 or M013TW_1543 or M013TW_1622 or M013TW_1626 or M013TW_1712 or M013TW_1713.
- H(+) + CO(2) + reduced ferredoxin + acetyl-CoA(4-) <=> CoA + oxidized ferredoxin + pyruvate in the intracellular. pyruvate:ferredoxin 2-oxidoreductase (CoA-acetylating) (EC 1.2.7.-, 1.2.7.1), encoded by M013TW_0205 or M013TW_1025 or M013TW_1026 or M013TW_1027 or M013TW_1028 or M013TW_1534.
- pyruvate + ATP <=> H(+) + ADP + phosphoenolpyruvate in the intracellular. ATP:pyruvate 2-O-phosphotransferase (EC 2.7.1.40), encoded by M013TW_1710 or M013TW_1416.
- pyruvate + ribonucleoside triphosphate <=> ribonucleoside diphosphate + phosphoenolpyruvate in the intracellular. NTP:pyruvate O2-phosphotransferase (EC 2.7.1.40), encoded by M013TW_1710.
- H(+) + oxaloacetate + phosphate <=> CO(2) + H2O + phosphoenolpyruvate in the intracellular. phosphate:oxaloacetate carboxy-lyase (adding phosphate;phosphoenolpyruvate-forming) (EC 4.1.1.31), encoded by M013TW_1801.
- H(+) + oxaloacetate + GTP <=> CO(2) + GDP(2-) + phosphoenolpyruvate in the intracellular. GTP:oxaloacetate carboxy-lyase (adding GTP;phosphoenolpyruvate-forming) (EC 4.1.1.32), encoded by M013TW_1801.
- H(+) + CO(2) + phosphoenolpyruvate + IDP <=> ITP(3-) + oxaloacetate in the intracellular. ITP:oxaloacetate carboxy-lyase (adding ITP; phosphoenolpyruvate-forming) (EC 4.1.1.32, 4.1.1.49), encoded by M013TW_1801.
- H(+) + oxaloacetate <=> CO(2) + pyruvate in the intracellular. oxaloacetate carboxy-lyase (pyruvate-forming) (EC 1.1.1.38, 1.1.1.40, 4.1.1.-, 4.1.1.3), encoded by M013TW_1046.
- H2O + pyruvate + ATP <=> 2 H(+) + AMP + phosphoenolpyruvate + phosphate in the intracellular. ATP:pyruvate,water phosphotransferase (EC 2.7.9.2), encoded by M013TW_1710.
- succinate(2-) + Ubiquinone <=> Ubiquinol + fumarate(2-) in the intracellular. Succinate:ubiquinone oxidoreductase (EC 1.3.5.1), encoded by M013TW_1080 or M013TW_1081 or M013TW_1082.
- H2O + fumarate(2-) <=> (S)-malate in the intracellular. (S)-malate hydro-lyase (fumarate-forming) (EC 4.2.1.2), encoded by M013TW_1857.

Genes: M013TW_1025, M013TW_1026, M013TW_2007, M013TW_2008, M013TW_2174, M013TW_1027, M013TW_1028, M013TW_1534, M013TW_0220, M013TW_2579, M013TW_1710, M013TW_1416, M013TW_1231, M013TW_1232, M013TW_1357, M013TW_1358, M013TW_1531, M013TW_1532, M013TW_1533, M013TW_1801, M013TW_1857, M013TW_1046, M013TW_0333, M013TW_0563, M013TW_2010, M013TW_0138, M013TW_0576, M013TW_1724, M013TW_2496, M013TW_2533, M013TW_0759, M013TW_1714, M013TW_0205, M013TW_2326, M013TW_2585, M013TW_2511, M013TW_1747, M013TW_2586, M013TW_1542, M013TW_1543, M013TW_1622, M013TW_1626, M013TW_1712, M013TW_1713, M013TW_1349, M013TW_1080, M013TW_1081, M013TW_1082